Tryptophan metabolism in Oscillospiraceae bacterium
Subsystem of 1898205.8 (emmamglass/ProbioticsAndWomensHealth), a genome-scale metabolic model of Oscillospiraceae bacterium. It holds 10 reactions and 9 genes.
The model file names no subsystems; reactions are grouped by the subsystem or pathway that their identifiers have in BiGG, VMH, KEGG or MetaCyc, so a group may be only a fragment of its pathway.
The model names genes by KEGG entries, such as rsa:RSal33209_0845. These are probably homologs, not this organism's own genes.

- 2 3-Hydroxyanthranilate + 4 O2 -> 2 O2- + Cinnavalininate + 2 H2O2 + 2 H+ in the cytosol. Hydorogen-peroxide:hydrogen-peroxide oxidoreductase (EC 1.11.1.21, 1.11.1.6), encoded by rsa:RSal33209_0845.
- Indole-3-acetamide + H2O -> Indoleacetate + NH3 in the cytosol. Indole Acetamide Hydrolase (EC 3.5.1.4), encoded by ruk:A4V00_09260 or lagg:B0E33_10030.
- Indoleacetaldehyde + H2O + NAD <-> NADH + 2 H+ + Indoleacetate in the cytosol. Indole-3-acetaldehyde:NAD+ oxidoreductase (EC 1.2.1.3), encoded by dsy:DSY1102.
- 3-Indoleacetonitrile + 2 H2O <-> NH3 + Indoleacetate in the cytosol. 3-Indoleacetonitrile aminohydrolase (EC 3.5.5.1), encoded by lrs:PX52LOC_04805.
- 5-Hydroxyindoleacetaldehyde + H2O + NAD <-> 5-Hydroxyindoleacetate + NADH + 2 H+ in the cytosol. 5-Hydroxyindoleacetaldehyde:NAD+ oxidoreductase (EC 1.2.1.3), encoded by dsy:DSY1102.
- Serotonin + Acetyl-CoA -> N-Acetylserotonin + CoA + H+ in the cytosol. Acetyl-CoA:aralkylamine N-acetyltransferase (EC 2.3.1.87), encoded by pprf:DPRO_3122 or vbc:C5Q97_12290.
- o-Aminomuconate + H2O -> 4-Oxalocrotonate + NH3 in the cytosol. 2-Aminomuconate Aminohydrolase (EC 3.5.99.5), encoded by rhd:R2APBS1_1169.
- N-Formylkynurenine + H2O <-> L-Kynurenine + Formate + H+ in the cytosol. Arylformamidase (EC 3.5.1.9), encoded by capr:EQM14_12830.
- 5-Hydroxy-N-formylkynurenine + H2O <-> 5-Hydroxykynurenine + Formate + H+ in the cytosol. Aryl-formylamine amidohydrolase (EC 3.5.1.9), encoded by capr:EQM14_12830.
- Formylanthranilate + H2O <-> Formate + H+ + Anthranilate in the cytosol. N-Formylanthranilate amidohydrolase (EC 3.5.1.9), encoded by capr:EQM14_12830.

Genes: rsa:RSal33209_0845, ruk:A4V00_09260, lagg:B0E33_10030, dsy:DSY1102, pprf:DPRO_3122, vbc:C5Q97_12290, rhd:R2APBS1_1169, capr:EQM14_12830, lrs:PX52LOC_04805